A KEGG organism pathway
Organism: Vibrio sp. NTOU-M3 (Prokaryotes > Bacteria > other Gammaproteobacteria > Vibrio)
Genes are placed on KEGG's reference pathway by orthology. The organism may not use every step.
Only part of this genome's gene assignments is listed here.

Reactions:
* 2-Hydroxymuconate <=> gamma-Oxalocrotonate (R03966, EC 5.3.2.6). Catalysed by 4-oxalocrotonate tautomerase: dmpI (AB2S62_19680), dmpI (AB2S62_20055), dmpI (AB2S62_20205).
* Acetaldehyde => Acetyl-CoA. Acetaldehyde + CoA + NAD+ <=> Acetyl-CoA + NADH + H+ (R00228, EC 1.2.1.10). Catalysed by acetaldehyde dehydrogenase / alcohol dehydrogenase: adhE (AB2S62_04270).
* 2-Hydroxy-5-methyl-cis,cis-muconate <=> 2-Oxo-5-methyl-cis-muconate (R05389, EC 5.3.2.6). Catalysed by 4-oxalocrotonate tautomerase: dmpI.
* 5-Carboxymethyl-2-hydroxymuconate <=> 5-Carboxy-2-oxohept-3-enedioate (R04379, EC 5.3.3.10). Catalysed by 5-carboxymethyl-2-hydroxymuconate isomerase: AB2S62_13305.
* Phenol => 4-Hydroxybenzoate. 4-Hydroxybenzoate <=> Phenol + CO2 (R01238, EC 4.1.1.61). Catalysed by flavin prenyltransferase: AB2S62_01675.
* epsilon-Caprolactone => 6-Hydroxyhexanoic acid. epsilon-Caprolactone + H2O <=> 6-Hydroxyhexanoic acid (R03751, EC 3.1.1.17). Catalysed by gluconolactonase: AB2S62_08595.
* 1-Hydroxymethylnaphthalene => 1-Naphthaldehyde. 1-Hydroxymethylnaphthalene + NAD+ <=> 1-Naphthaldehyde + NADH + H+ (R06917, EC 1.1.1.1). Catalysed by S-(hydroxymethyl)glutathione dehydrogenase / alcohol dehydrogenase: AB2S62_19460; acetaldehyde dehydrogenase / alcohol dehydrogenase: adhE; alcohol dehydrogenase: yiaY (AB2S62_20920).
* (2-Naphthyl)methanol => 2-Naphthaldehyde. (2-Naphthyl)methanol + NAD+ <=> 2-Naphthaldehyde + NADH + H+ (R06927, EC 1.1.1.1). Catalysed by S-(hydroxymethyl)glutathione dehydrogenase / alcohol dehydrogenase: AB2S62_19460; acetaldehyde dehydrogenase / alcohol dehydrogenase: adhE; alcohol dehydrogenase: yiaY.

Name of this pathway: Degradation of aromatic compounds - Vibrio sp. NTOU-M3
KEGG pathway vio01220
Class: Pathway map
